Pathway: 2-Oxocarboxylic acid metabolism - Marivita sp. tig00000067
KEGG pathway matg01210
Organism: Marivita sp. tig00000067 (Prokaryotes > Bacteria > Alphaproteobacteria > Marivita)
Projected from a reference pathway through KEGG orthologs, so not all of it need apply to this organism.
Class: Pathway map

2-Oxocarboxylic acids, also called 2-oxo acids and alpha-keto acids, are the most elementary set of metabolites that includes pyruvate (2-oxopropanoate), 2-oxobutanoate, oxaloacetate (2-oxosuccinate) and 2-oxoglutarate. This diagram illustrates the architecture of chain extension and modification reaction modules for 2-oxocarboxylic acids. The chain extension module RM001 is a tricarboxylic pathway where acetyl-CoA derived carbon is used to extend the chain length by one. The chain modification modules RM002 (including RM032) and RM033, together with a reductive amination step (RC00006 or RC00036), generate basic and branched-chain amino acids, respectively. The modification module RM030 is used in the biosynthesis of glucosinolates, a class of plant secondary metabolites, for conversion to oxime followed by addition of thio-glucose moiety. Furthermore, the chain extension from 2-oxoadipate to 2-oxosuberate is followed by coenzyme B biosynthesis in methonogenic archaea.

Valine/isoleucine biosynthesis, pyruvate => valine / 2-oxobutanoate => isoleucine (module M00019, complete in this genome):
1) Pyruvate => (S)-2-Acetolactate. (S)-2-Acetolactate + CO2 <=> 2 Pyruvate (R00226, EC 2.2.1.6). Catalysed by acetolactate synthase I/II/III large subunit: ACMVPR_03220, ACMVPR_03555, ACMVPR_04820, ACMVPR_13600, ACMVPR_15330; acetolactate synthase I/III small subunit: ilvN (ACMVPR_04815).
2) (S)-2-Acetolactate <=> 3-Hydroxy-3-methyl-2-oxobutanoic acid (R05071, EC 1.1.1.86). Catalysed by ketol-acid reductoisomerase: ilvC (ACMVPR_02390).
3) 3-Hydroxy-3-methyl-2-oxobutanoic acid => (R)-2,3-Dihydroxy-3-methylbutanoate. (R)-2,3-Dihydroxy-3-methylbutanoate + NADP+ <=> 3-Hydroxy-3-methyl-2-oxobutanoic acid + NADPH + H+ (R04440, EC 1.1.1.86). Catalysed by ketol-acid reductoisomerase: ilvC.
  Alternative to steps 2-3: (S)-2-Acetolactate => (R)-2,3-Dihydroxy-3-methylbutanoate. (R)-2,3-Dihydroxy-3-methylbutanoate + NADP+ <=> (S)-2-Acetolactate + NADPH + H+ (R04439, EC 1.1.1.86). Catalysed by ketol-acid reductoisomerase: ilvC.
4) (R)-2,3-Dihydroxy-3-methylbutanoate => 3-Methyl-2-oxobutanoic acid. (R)-2,3-Dihydroxy-3-methylbutanoate <=> 3-Methyl-2-oxobutanoic acid + H2O (R04441, EC 4.2.1.9). Catalysed by dihydroxy-acid dehydratase: ilvD (ACMVPR_19735).
5) 3-Methyl-2-oxobutanoic acid <=> L-Valine. L-Valine + 2-Oxoglutarate <=> 3-Methyl-2-oxobutanoic acid + L-Glutamate (R01214, EC 2.6.1.42). Catalysed by branched-chain amino acid aminotransferase: ACMVPR_09815, ACMVPR_12565, ACMVPR_14090, ACMVPR_14540.
6) New starting compound: 2-Oxobutanoate => (S)-2-Aceto-2-hydroxybutanoate. Pyruvate + 2-Oxobutanoate <=> (S)-2-Aceto-2-hydroxybutanoate + CO2 (R08648, EC 2.2.1.6). Catalysed by acetolactate synthase I/II/III large subunit: ACMVPR_03220, ACMVPR_03555, ACMVPR_04820, ACMVPR_13600, ACMVPR_15330; acetolactate synthase I/III small subunit: ilvN.
7) (S)-2-Aceto-2-hydroxybutanoate <=> (R)-3-Hydroxy-3-methyl-2-oxopentanoate (R05069, EC 1.1.1.86). Catalysed by ketol-acid reductoisomerase: ilvC.
8) (R)-3-Hydroxy-3-methyl-2-oxopentanoate => (R)-2,3-Dihydroxy-3-methylpentanoate. (R)-2,3-Dihydroxy-3-methylpentanoate + NADP+ <=> (R)-3-Hydroxy-3-methyl-2-oxopentanoate + NADPH + H+ (R05068, EC 1.1.1.86). Catalysed by ketol-acid reductoisomerase: ilvC.
9) (R)-2,3-Dihydroxy-3-methylpentanoate => (S)-3-Methyl-2-oxopentanoic acid. (R)-2,3-Dihydroxy-3-methylpentanoate <=> (S)-3-Methyl-2-oxopentanoic acid + H2O (R05070, EC 4.2.1.9). Catalysed by dihydroxy-acid dehydratase: ilvD.
10) (S)-3-Methyl-2-oxopentanoic acid <=> L-Isoleucine. L-Isoleucine + 2-Oxoglutarate <=> (S)-3-Methyl-2-oxopentanoic acid + L-Glutamate (R02199, EC 2.6.1.42). Catalysed by branched-chain amino acid aminotransferase: ACMVPR_09815, ACMVPR_12565, ACMVPR_14090, ACMVPR_14540.

Ornithine biosynthesis, glutamate => ornithine (module M00028, complete in this genome):
1) L-Glutamate => N-Acetyl-L-glutamate. Acetyl-CoA + L-Glutamate <=> CoA + N-Acetyl-L-glutamate (R00259, EC 2.3.1.1). Catalysed by glutamate N-acetyltransferase / amino-acid N-acetyltransferase: argJ (ACMVPR_19235).
2) N-Acetyl-L-glutamate => N-Acetyl-L-glutamate 5-phosphate. ATP + N-Acetyl-L-glutamate <=> ADP + N-Acetyl-L-glutamate 5-phosphate (R02649, EC 2.7.2.8). Catalysed by acetylglutamate kinase: argB (ACMVPR_13015).
3) N-Acetyl-L-glutamate 5-phosphate => N-Acetyl-L-glutamate 5-semialdehyde. N-Acetyl-L-glutamate 5-semialdehyde + Orthophosphate + NADP+ <=> N-Acetyl-L-glutamate 5-phosphate + NADPH + H+ (R03443, EC 1.2.1.38). Catalysed by N-acetyl-gamma-glutamyl-phosphate reductase: argC (ACMVPR_07720).
4) N-Acetyl-L-glutamate 5-semialdehyde => N-Acetylornithine. N-Acetylornithine + 2-Oxoglutarate <=> N-Acetyl-L-glutamate 5-semialdehyde + L-Glutamate (R02283, EC 2.6.1.11). Catalysed by acetylornithine/N-succinyldiaminopimelate aminotransferase: ACMVPR_13725.
5) N-Acetylornithine => L-Ornithine. N-Acetylornithine + H2O <=> Acetate + L-Ornithine (R00669, EC 3.5.1.16). Catalysed by acetylornithine deacetylase: argE (ACMVPR_03915), argE (ACMVPR_15230). Alternatively: N-Acetylornithine + L-Glutamate <=> L-Ornithine + N-Acetyl-L-glutamate (R02282, EC 2.3.1.35). Catalysed by glutamate N-acetyltransferase / amino-acid N-acetyltransferase: argJ.

Leucine biosynthesis, 2-oxoisovalerate => 2-oxoisocaproate (module M00432, complete in this genome):
1) 3-Methyl-2-oxobutanoic acid + Acetyl-CoA => alpha-Isopropylmalate. alpha-Isopropylmalate + CoA <=> Acetyl-CoA + 3-Methyl-2-oxobutanoic acid + H2O (R01213, EC 2.3.3.13). Catalysed by 2-isopropylmalate synthase: ACMVPR_13455.
2) alpha-Isopropylmalate => (2R,3S)-3-Isopropylmalate. alpha-Isopropylmalate <=> 2-Isopropylmaleate + H2O (R03968, EC 4.2.1.33). Catalysed by 3-isopropylmalate/(R)-2-methylmalate dehydratase large subunit: leuC (ACMVPR_16965), leuC (ACMVPR_21130); 3-isopropylmalate/(R)-2-methylmalate dehydratase small subunit: leuD (ACMVPR_16960), leuD (ACMVPR_21135). Then: (2R,3S)-3-Isopropylmalate <=> 2-Isopropylmaleate + H2O (R04001, EC 4.2.1.33). Catalysed by 3-isopropylmalate/(R)-2-methylmalate dehydratase large subunit: leuC; 3-isopropylmalate/(R)-2-methylmalate dehydratase small subunit: leuD.
3) (2R,3S)-3-Isopropylmalate => 4-Methyl-2-oxopentanoate. (2R,3S)-3-Isopropylmalate + NAD+ <=> (2S)-2-Isopropyl-3-oxosuccinate + NADH + H+ (R04426, EC 1.1.1.85). Catalysed by 3-isopropylmalate dehydrogenase: leuB (ACMVPR_16940). Then: 4-Methyl-2-oxopentanoate + CO2 <=> (2S)-2-Isopropyl-3-oxosuccinate (R01652). Non-enzymatic.

Citrate cycle, first carbon oxidation, oxaloacetate => 2-oxoglutarate (module M00010, partly present):
1) Oxaloacetate + Acetyl-CoA => Citrate. Citrate + CoA <=> Acetyl-CoA + H2O + Oxaloacetate (R00351, EC 2.3.3.1, 2.3.3.5). Catalysed by citrate synthase: gltA (ACMVPR_07610); 2-methylcitrate synthase: ACMVPR_18380.
2) Citrate => Isocitrate. Reaction R01325 then R01900 or R01324. No gene is listed for this step.
3) Isocitrate => 2-Oxoglutarate. Isocitrate + NADP+ <=> Oxalosuccinate + NADPH + H+ (R01899, EC 1.1.1.42). Catalysed by isocitrate dehydrogenase: ACMVPR_05830, ACMVPR_18140. Then: Oxalosuccinate <=> 2-Oxoglutarate + CO2 (R00268, EC 1.1.1.42). Catalysed by isocitrate dehydrogenase: ACMVPR_05830, ACMVPR_18140. Alternatively: Isocitrate + NADP+ <=> 2-Oxoglutarate + CO2 + NADPH + H+ (R00267, EC 1.1.1.42). Catalysed by isocitrate dehydrogenase: ACMVPR_05830, ACMVPR_18140.

Isoleucine biosynthesis, pyruvate => 2-oxobutanoate (module M00535, partly present):
1) Pyruvate => (R)-2-Methylmalate. Reaction R07399. No gene is listed for this step.
2) (R)-2-Methylmalate => 2-Methylmaleate. (R)-2-Methylmalate <=> 2-Methylmaleate + H2O (R03896, EC 4.2.1.35). Catalysed by 3-isopropylmalate/(R)-2-methylmalate dehydratase large subunit: leuC; 3-isopropylmalate/(R)-2-methylmalate dehydratase small subunit: leuD.
3) 2-Methylmaleate => D-erythro-3-Methylmalate. 2-Methylmaleate + H2O <=> D-erythro-3-Methylmalate (R03898, EC 4.2.1.35). Catalysed by 3-isopropylmalate/(R)-2-methylmalate dehydratase large subunit: leuC; 3-isopropylmalate/(R)-2-methylmalate dehydratase small subunit: leuD.
4) D-erythro-3-Methylmalate => 2-Oxobutanoate. 2-Oxobutanoate + CO2 + NADH + H+ <=> D-erythro-3-Methylmalate + NAD+ (R00994, EC 1.1.1.85). Catalysed by 3-isopropylmalate dehydrogenase: leuB.

Further reactions:
  L-Aspartate => 4-Phospho-L-aspartate. ATP + L-Aspartate <=> ADP + 4-Phospho-L-aspartate (R00480, EC 2.7.2.4). Catalysed by aspartate kinase: ACMVPR_10975.
  4-Phospho-L-aspartate => L-Aspartate 4-semialdehyde. L-Aspartate 4-semialdehyde + Orthophosphate + NADP+ <=> 4-Phospho-L-aspartate + NADPH + H+ (R02291, EC 1.2.1.11). Catalysed by aspartate-semialdehyde dehydrogenase: ACMVPR_16325.
  Links 2-Oxoglutarate + L-Phenylalanine and L-Glutamate + Phenylpyruvate. L-Phenylalanine + 2-Oxoglutarate <=> Phenylpyruvate + L-Glutamate (R00694, EC 2.6.1.1). Catalysed by aspartate aminotransferase: ACMVPR_21830; aspartate aminotransferase: ACMVPR_18765.
  Links 2-Oxoglutarate + L-Tyrosine and L-Glutamate + 3-(4-Hydroxyphenyl)pyruvate. L-Tyrosine + 2-Oxoglutarate <=> 3-(4-Hydroxyphenyl)pyruvate + L-Glutamate (R00734, EC 2.6.1.1). Catalysed by aspartate aminotransferase: ACMVPR_21830; aspartate aminotransferase: ACMVPR_18765.
  2-Oxoglutarate => Succinyl-CoA. 2-Oxoglutarate + CoA + NAD+ <=> Succinyl-CoA + CO2 + NADH + H+ (R08549, EC 1.2.1.105). Catalysed by 2-oxoglutarate dehydrogenase E1 component: ACMVPR_20490; dihydrolipoyl dehydrogenase: lpdA (ACMVPR_07320), lpdA (ACMVPR_15785), lpdA (ACMVPR_20475); 2-oxoglutarate dehydrogenase E2 component (dihydrolipoamide succinyltransferase): odhB (ACMVPR_20485).
  2-Oxoadipate => Glutaryl-CoA. 2-Oxoadipate + CoA + NAD+ <=> Glutaryl-CoA + CO2 + NADH + H+ (R01933, EC 1.2.1.-). Catalysed by dihydrolipoyl dehydrogenase: lpdA; 2-oxoglutarate dehydrogenase E2 component (dihydrolipoamide succinyltransferase): odhB.
  Pyruvate => Acetyl-CoA. Pyruvate + CoA + NAD+ <=> Acetyl-CoA + CO2 + NADH + H+ (R00209, EC 1.2.1.104). Catalysed by pyruvate dehydrogenase E1 component subunit alpha: pdhA (ACMVPR_04070); pyruvate dehydrogenase E1 component subunit beta: ACMVPR_04065; pyruvate dehydrogenase E1 component: aceE (ACMVPR_15795); dihydrolipoyl dehydrogenase: lpdA; pyruvate dehydrogenase E2 component (dihydrolipoyllysine-residue acetyltransferase): ACMVPR_04055, aceF (ACMVPR_15790).
  3-Methyl-2-oxobutanoic acid => 2-Methylpropanoyl-CoA. 3-Methyl-2-oxobutanoic acid + CoA + NAD+ <=> 2-Methylpropanoyl-CoA + CO2 + NADH + H+ (R01210, EC 1.2.1.25). Catalysed by dihydrolipoyl dehydrogenase: lpdA.
  2-Oxobutanoate <=> (S)-2-Aminobutanoate. (S)-2-Aminobutanoate + 2-Oxoglutarate <=> 2-Oxobutanoate + L-Glutamate (R10991, EC 2.6.1.42). Catalysed by branched-chain amino acid aminotransferase: ACMVPR_09815, ACMVPR_12565, ACMVPR_14090, ACMVPR_14540.
  (S)-3-Methyl-2-oxopentanoic acid => (S)-2-Methylbutanoyl-CoA. (S)-3-Methyl-2-oxopentanoic acid + CoA + NAD+ <=> (S)-2-Methylbutanoyl-CoA + CO2 + NADH + H+ (R03171, EC 1.2.1.25). Catalysed by dihydrolipoyl dehydrogenase: lpdA.
  Oxaloacetate <=> L-Aspartate. L-Aspartate + 2-Oxoglutarate <=> Oxaloacetate + L-Glutamate (R00355, EC 2.6.1.1). Catalysed by aspartate aminotransferase: ACMVPR_21830; aspartate aminotransferase: ACMVPR_18765.
  alpha-Isopropylmalate => (2R,3S)-3-Isopropylmalate. (2R,3S)-3-Isopropylmalate <=> alpha-Isopropylmalate (R10170, EC 4.2.1.33). Catalysed by 3-isopropylmalate/(R)-2-methylmalate dehydratase large subunit: leuC; 3-isopropylmalate/(R)-2-methylmalate dehydratase small subunit: leuD.
  (2R,3S)-3-Isopropylmalate => 4-Methyl-2-oxopentanoate. (2R,3S)-3-Isopropylmalate + NAD+ <=> 4-Methyl-2-oxopentanoate + CO2 + NADH + H+ (R10052, EC 1.1.1.85). Catalysed by 3-isopropylmalate dehydrogenase: leuB.
  4-Methyl-2-oxopentanoate <=> L-Leucine. L-Leucine + 2-Oxoglutarate <=> 4-Methyl-2-oxopentanoate + L-Glutamate (R01090, EC 2.6.1.42). Catalysed by branched-chain amino acid aminotransferase: ACMVPR_09815, ACMVPR_12565, ACMVPR_14090, ACMVPR_14540.
  4-Methyl-2-oxopentanoate => 3-Methylbutanoyl-CoA. 4-Methyl-2-oxopentanoate + CoA + NAD+ <=> 3-Methylbutanoyl-CoA + CO2 + NADH + H+ (R01651, EC 1.2.1.25). Catalysed by dihydrolipoyl dehydrogenase: lpdA.
  L-Alanine <=> Pyruvate. L-Alanine + Glyoxylate <=> Pyruvate + Glycine (R00369, EC 2.6.1.44). Catalysed by alanine-glyoxylate transaminase / serine-glyoxylate transaminase / serine-pyruvate transaminase: ACMVPR_00800.
  2-(2'-Methylthio)ethylmalic acid <=> 3-(2'-Methylthio)ethylmalic acid (R08620, EC 4.2.1.170). Catalysed by 3-isopropylmalate/(R)-2-methylmalate dehydratase large subunit: leuC.
  Links 2-Oxo-5-methylthiopentanoic acid and Homomethionine. 2-Oxo-5-methylthiopentanoic acid + L-Amino acid <=> Homomethionine + 2-Oxo acid (R08622, EC 2.6.1.-). Catalysed by branched-chain amino acid aminotransferase: ACMVPR_09815, ACMVPR_12565, ACMVPR_14090, ACMVPR_14540.
  2-(3'-Methylthio)propylmalic acid <=> 3-(3'-Methylthio)propylmalic acid (R08624, EC 4.2.1.170). Catalysed by 3-isopropylmalate/(R)-2-methylmalate dehydratase large subunit: leuC.
  Links 2-Oxo-6-methylthiohexanoic acid and Dihomomethionine. 2-Oxo-6-methylthiohexanoic acid + L-Amino acid <=> Dihomomethionine + 2-Oxo acid (R08626, EC 2.6.1.-). Catalysed by branched-chain amino acid aminotransferase: ACMVPR_09815, ACMVPR_12565, ACMVPR_14090, ACMVPR_14540.
  2-(4'-Methylthio)butylmalic acid <=> 3-(4'-Methylthio)butylmalic acid (R08628, EC 4.2.1.170). Catalysed by 3-isopropylmalate/(R)-2-methylmalate dehydratase large subunit: leuC.
  2-(5'-Methylthio)pentylmalic acid <=> 3-(5'-Methylthio)pentylmalic acid (R08634, EC 4.2.1.170). Catalysed by 3-isopropylmalate/(R)-2-methylmalate dehydratase large subunit: leuC.
  2-(6'-Methylthio)hexylmalic acid <=> 3-(6'-Methylthio)hexylmalic acid (R08641, EC 4.2.1.170). Catalysed by 3-isopropylmalate/(R)-2-methylmalate dehydratase large subunit: leuC.
  2-(7'-Methylthio)heptylmalic acid <=> 3-(7'-Methylthio)heptylmalic acid (R08645, EC 4.2.1.170). Catalysed by 3-isopropylmalate/(R)-2-methylmalate dehydratase large subunit: leuC.

Modules complete in this genome:
  Valine/isoleucine biosynthesis, pyruvate => valine / 2-oxobutanoate => isoleucine (M00019)
  Ornithine biosynthesis, glutamate => ornithine (M00028)
  Citrate cycle, second carbon oxidation, 2-oxoglutarate => oxaloacetate (M00011)
  Leucine biosynthesis, 2-oxoisovalerate => 2-oxoisocaproate (M00432)
  Pyruvate oxidation, pyruvate => acetyl-CoA (M00307)
